MetaCyc:L-valine biosynthesis in an organism or community that the file does not name
Subsystem of Model Exported from COBRA Toolbox (emilpaulitz/PCM), a genome-scale metabolic model of an organism or community that the file does not name. It holds 7 reactions and 12 genes.

1. L-Valine:2-oxoglutarate aminotransferase, EC 2.6.1.42
   alpha-Ketoglutarate, 2-Oxoglutarate + L-Valine <-> Glutamate + 3-Methyl-2-oxobutanoate  (chloroplast)
   Genes: LOC113283407 or LOC113356601

2. 2,3-Dihydroxy-3-methylbutanoate hydro-lyase, EC 4.2.1.9
   (R)-2,3-dihydroxy-3-methylbutanoate <-> H2O, water + 3-Methyl-2-oxobutanoate  (chloroplast)
   Genes: LOC113283060 or LOC113296815 or lcl_NC_039362.1_prot_XP_026387996.1_3904 or lcl_NC_039364.1_prot_XP_026400949.1_1293

3. (R)-2,3-Dihydroxy-3-methylbutanoate hydro-lyase, EC 4.2.1.9
   (R)-2,3-dihydroxy-3-methylbutanoate <-> H2O, water + 3-Methyl-2-oxobutanoate  (chloroplast)
   Genes: LOC113283060 or LOC113296815 or lcl_NC_039362.1_prot_XP_026387996.1_3904 or lcl_NC_039364.1_prot_XP_026400949.1_1293

4. pyruvate:pyruvate acetaldehydetransferase (decarboxylating);, EC 2.2.1.6
   2 Pyruvate + H+, proton -> CO2, carbon dioxide + 2-Acetolactate  (chloroplast)
   Genes: LOC113276638 or LOC113281531

5. 2,3-Dihydroxy-3-methylbutanoate:NADP+ oxidoreductase (isomerizing), EC 1.1.1.86
   NADPH + H+, proton + 2-Acetolactate <-> NADP+ + (R)-2,3-dihydroxy-3-methylbutanoate  (chloroplast)
   Genes: LOC113297034 or LOC113302249 or lcl_NC_039364.1_prot_XP_026401210.1_1627 or lcl_NC_039365.1_prot_XP_026406922.1_3007

6. (R)-2,3-dihydroxy-3-methylbutanoate:NADP+ oxidoreductase (isomerizing), EC 1.1.1.86
   NADP+ + (R)-2,3-dihydroxy-3-methylbutanoate <-> NADPH + H+, proton + 2-Acetolactate  (chloroplast)
   Genes: LOC113297034 or LOC113302249 or lcl_NC_039364.1_prot_XP_026401210.1_1627 or lcl_NC_039365.1_prot_XP_026406922.1_3007

7. pyruvate:pyruvate acetaldehydetransferase (decarboxylating);, EC 2.2.1.6
   2 Pyruvate + H+, proton -> CO2, carbon dioxide + 2-Acetolactate  (chloroplast)
   Genes: LOC113276638 or LOC113281531

Genes: LOC113276638, LOC113281531, LOC113283060, LOC113296815, lcl_NC_039362.1_prot_XP_026387996.1_3904, lcl_NC_039364.1_prot_XP_026400949.1_1293, LOC113283407, LOC113356601, LOC113297034, LOC113302249, lcl_NC_039364.1_prot_XP_026401210.1_1627, lcl_NC_039365.1_prot_XP_026406922.1_3007